Ostreococcus_'lucimarinus'_SEED_model (dengxiao01/model_contorl): Carbon fixation in photosynthetic organisms
Organism: Ostreococcus sp. 'lucimarinus'
7 reactions and 7 genes.
The model file names no subsystems; reactions are grouped by the subsystem or pathway that their identifiers have in BiGG, VMH, KEGG or MetaCyc, so a group may be only a fragment of its pathway.

reaction | equation | compartment | EC | gene rule | PMID
rxn00018_x0: 3 phospho D glycerate carboxy lyase dimerizing D ribulose 1 5 bisphosphate forming x0 | H2O + CO2 + D-Ribulose 1,5-bisphosphate -> 2 H+ + 2 3-Phosphoglycerate | peroxisome_0 | 4.1.1.39 | 89572 or 28400 or 42060 | -
rxn01111_d0: ATP:D-ribulose-5-phosphate 1-phosphotransferase | ATP + D-Ribulose5-phosphate -> ADP + H+ + D-Ribulose 1,5-bisphosphate | stroma_0 | 2.7.1.19 | 45513 | -
rxn00018_d0: 3 phospho D glycerate carboxy lyase dimerizing D ribulose 1 5 bisphosphate forming d0 | H2O + CO2 + D-Ribulose 1,5-bisphosphate -> 2 H+ + 2 3-Phosphoglycerate | stroma_0 | 4.1.1.39 | 89572 or 28400 or 42060 | -
rxn01334_c0: Sedoheptulose 1,7-bisphosphate D-glyceraldehyde-3-phosphate-lyase | Sedoheptulose 1,7-bisphosphate <-> Glycerone-phosphate + D-Erythrose4-phosphate | cytosol_0 | 4.1.2.-, 4.1.2.13 | 33820 or 13796 | -
rxn01334_d0: Sedoheptulose 1,7-bisphosphate D-glyceraldehyde-3-phosphate-lyase | Sedoheptulose 1,7-bisphosphate <-> Glycerone-phosphate + D-Erythrose4-phosphate | stroma_0 | 4.1.2.-, 4.1.2.13 | 33820 or 13796 | -
rxn01345_c0: Sedoheptulose 1,7-bisphosphate 1-phosphohydrolase | H2O + Sedoheptulose 1,7-bisphosphate <-> Phosphate + Sedoheptulose7-phosphate | cytosol_0 | 3.1.3.11, 3.1.3.37 | 4189 | -
rxn01345_d0: Sedoheptulose 1,7-bisphosphate 1-phosphohydrolase | H2O + Sedoheptulose 1,7-bisphosphate <-> Phosphate + Sedoheptulose7-phosphate | stroma_0 | 3.1.3.11, 3.1.3.37 | 4189 | -